One subsystem of AGORA2 Cutibacterium acnes HL038PA1, a genome-scale metabolic model of Cutibacterium acnes HL038PA1, version 2.01: 32 reactions and 26 genes.

- dihydrolipoamide + Isovaleryl-CoA <=> S-(2-Methylbutanoyl)-dihydrolipoamide + CoA in the cytosol. 3-methylbutanoyl-CoA:enzyme N6-(dihydrolipoyl)lysine (EC 2.3.1.168), encoded by HMPREF9583_RS01515 or HMPREF9583_RS05435. MetaNetX MNXR80105.
- 2-methylbutanoyl-CoA(4-) + dihydrolipoamide <=> S-(2-Methylbutanoyl)-dihydrolipoamide + CoA in the cytosol. (S)-2-methylbutanoyl-CoA:enzyme N6-(dihydrolipoyl)lysine S-(2-methylbutanoyl)transferase (EC 2.3.1.168), encoded by HMPREF9583_RS05435 or HMPREF9583_RS01515. MetaNetX MNXR80058.
- 2 isobutyryl-CoA(4-) + O2 => 2 2-Methylprop-2-enoyl-CoA + 2 H2O in the cytosol. acyl-CoA dehydrogenase (Isobutiryl-CoA) (EC 1.3.8.1), encoded by HMPREF9583_RS07255. MetaNetX MNXR428.
- L-leucine <=> (3R)-beta-Leucine in the cytosol. (2S)-alpha-Leucine 2,3-aminomutase, encoded by WP_002520436.1 or HMPREF9583_RS11020 or HMPREF9583_RS04480 or WP_002520105.1.
- dihydrolipoamide + isobutyryl-CoA(4-) <=> S-(2-Methylpropanoyl)-dihydrolipoamide + CoA in the cytosol. 2-methylpropanoyl-coa[c]:enzyme N6-(dihydrolipoyl)lysine (EC 2.3.1.168), encoded by HMPREF9583_RS05435 or HMPREF9583_RS01515. MetaNetX MNXR79575.
- 2-Oxoglutarate + L-isoleucine <=> 3-methyl-2-oxopentanoate + L-glutamate in the cytosol. Isoleucine Transaminase (EC 2.6.1.42), encoded by 765085.3.2011_18.peg. Rhea 24804; KEGG R02199; MetaNetX MNXR96228.
- 3-methyl-2-oxopentanoate + CoA + NAD+ => 2-methylbutanoyl-CoA(4-) + CO2 + NADH in the cytosol. 2-oxoisovalerate dehydrogenase (acylating; 3-methyl-2-oxopentanoate) (EC 1.2.1.25), no gene assigned. MetaNetX MNXR79602.
- 2 2-methylbutanoyl-CoA(4-) + O2 => 2 2-methylcrotonoyl-CoA(4-) + 2 H2O in the cytosol. (S)-2-methylbutanoyl-CoA:oxygen 2,3-oxidoreductase (EC 1.3.8.1), encoded by HMPREF9583_RS07255. MetaNetX MNXR79601.
- 2-Oxoglutarate + L-leucine <=> 4-methyl-2-oxopentanoate + L-glutamate in the cytosol. Leucine Transaminase (EC 2.6.1.42, 2.6.1.6, 2.6.1.67), encoded by 765085.3.2011_18.peg. Rhea 18324; KEGG R01090; MetaNetX MNXR96229.
- 2-Oxoglutarate + L-valine <=> 3-methyl-2-oxobutanoate + L-glutamate in the cytosol. Valine Transaminase (EC 2.6.1.42, 2.6.1.6), encoded by 765085.3.2011_18.peg. KEGG R01214; MetaNetX MNXR96230.
- 3-Carboxy-3-hydroxy-4-methylpentanoate + CoA + H+ <=> 3-methyl-2-oxobutanoate + Acetyl-CoA + H2O in the cytosol. 3-methyl-2-oxobutanoate synthase (EC 2.3.3.13, 4.1.3.12), encoded by 765085.3.1586.peg. MetaNetX MNXR3135.
- D-erythro-3-Methylmalate + NAD+ => 2-Oxobutanoate + CO2 + NADH in the cytosol. (2R,3S)-3-methylmalate:NAD+ oxidoreductase, encoded by 765085.3.2013.peg.
- 2-Oxobutanoate + Hydroxy ethyl Thiamin diphosphate <=> (S)-2-Aceto-2-hydroxybutanoate + Thiamine diphosphate in the cytosol. (S)-2-Aceto-2-hydroxybutanoate pyruvate-lyase (carboxylating) (EC 2.2.1.6), encoded by 765085.3.2016_7.peg or 765085.3.2017_6.peg. MetaNetX MNXR79679.
- (S)-2-Aceto-2-hydroxybutanoate <=> (R)-3-Hydroxy-3-methyl-2-oxopentanoate in the cytosol. (S)-2-Aceto-2-hydroxybutanoate isomerase (EC 1.1.1.86, 5.4.99.3), encoded by (HMPREF9583_RS02270 or WP_002516503.1) or (HMPREF9583_RS02270 or WP_002516503.1). MetaNetX MNXR76597.
- (R)-2,3-Dihydroxy-3-methylpentanoate + NADP+ <=> (R)-3-Hydroxy-3-methyl-2-oxopentanoate + H+ + NADPH in the cytosol. (R)-2,3-Dihydroxy-3-methylpentanoate:NADP+ oxidoreductase (EC 1.1.1.86), encoded by (WP_002516503.1 or HMPREF9583_RS02270) or (HMPREF9583_RS02270 or WP_002516503.1). MetaNetX MNXR83171.
- (S)-2-Aceto-2-hydroxybutanoate + H+ + NADPH <=> (R)-2,3-Dihydroxy-3-methylpentanoate + NADP+ in the cytosol. ketol-acid reductoisomerase (2-Acetolactate) (EC 1.1.1.86), encoded by 765085.3.2015.peg.
- H+ + Pyruvate + Thiamine diphosphate => CO2 + Hydroxy ethyl Thiamin diphosphate in the cytosol. pyruvatethiamin diphosphate acetaldehydetransferase (EC 2.2.1.6), encoded by (unknown gene and HMPREF9583_RS02260) or HMPREF9583_RS04060 or (HMPREF9583_RS01520 and HMPREF9583_RS01525). MetaNetX MNXR73600.
- (S)-2-Acetolactate + Thiamine diphosphate <=> Hydroxy ethyl Thiamin diphosphate + Pyruvate in the cytosol. 2-Acetolactate pyruvate-lyase (carboxylating) (EC 2.2.1.6), encoded by 765085.3.2016_7.peg or 765085.3.2017_6.peg. MetaNetX MNXR70454.
- S-Acetyldihydrolipoamide + Thiamine diphosphate => Hydroxy ethyl Thiamin diphosphate + lipoamide in the cytosol. Lipoamide synthase (EC 1.2.4.1), encoded by HMPREF9583_RS04060 or (HMPREF9583_RS01520 and HMPREF9583_RS01525). MetaNetX MNXR79609.
- 3-Carboxy-2-hydroxy-4-methylpentanoate + NAD+ <=> 3-Carboxy-4-methyl-2-oxopentanoate + H+ + NADH in the cytosol. 3-isopropylmalate dehydrogenase (EC 1.1.1.85), encoded by 765085.3.2013.peg. MetaNetX MNXR3132.
- 3-Carboxy-4-methyl-2-oxopentanoate + H+ => 4-methyl-2-oxopentanoate + CO2 in the cytosol. 2-Oxo-4-methyl-3-carboxypentanoate decarboxylation (EC 1.1.1.85), no gene assigned. MetaNetX MNXR3962.
- 3-Carboxy-2-hydroxy-4-methylpentanoate <=> 2-Isopropylmaleate + H2O in the cytosol. 3-isopropylmalate dehydratase (EC 4.2.1.33), encoded by 765085.3.2004_16.peg or 765085.3.2005_15.peg or 765085.3.2006_15.peg. MetaNetX MNXR3134.
- 2-Isopropylmaleate + H2O <=> 3-Carboxy-3-hydroxy-4-methylpentanoate in the cytosol. 2-isopropylmalate hydratase (EC 4.2.1.33), encoded by 765085.3.2004_16.peg or 765085.3.2005_15.peg or 765085.3.2006_15.peg. MetaNetX MNXR3133.
- (R)-2,3-Dihydroxy-3-methylbutanoate + NADP+ <=> (S)-2-Acetolactate + H+ + NADPH in the cytosol. ketol-acid reductoisomerase (2,3-dihydroxy-3-methylbutanoate) (EC 1.1.1.86), encoded by 765085.3.2015.peg. MetaNetX MNXR69294.
- (S)-2-Acetolactate <=> 2-Oxo-3-hydroxyisovalerate in the cytosol. (S)-2-Acetolactate isomerase (EC 5.4.99.3, 1.1.1.86), encoded by 765085.3.2015.peg. MetaNetX MNXR74397.
- (R)-2,3-Dihydroxy-3-methylbutanoate + NADP+ <=> 2-Oxo-3-hydroxyisovalerate + H+ + NADPH in the cytosol. ketol-acid reductoisomerase (2,3-dihydroxy-3-methylbutanoate) (EC 1.1.1.86), encoded by 765085.3.2015.peg. MetaNetX MNXR74267.
- H+ + (S)-methylmalonyl-CoA(5-) => CO2 + Propanoyl-CoA in the cytosol. Methylmalonyl Coenzyme A Decarboxylase (EC 4.1.1.9), no gene assigned. MetaNetX MNXR74464.
- L-erythro-3-Methylmalyl-CoA <=> H2O + H+ + Mesaconyl-CoA in the cytosol. (2R,3S)-2-methylmalyl-CoA hydro-lyase (2-methylfumaryl-CoA-forming), encoded by WP_002515985.1.
- 2-methyl-3-oxopropanoate + CoA + NAD+ => CO2 + NADH + Propanoyl-CoA in the cytosol. methylmalonate-semialdehyde dehydrogenase (EC 1.2.1.27), encoded by HMPREF9583_RS10210. MetaNetX MNXR3609.
- CoA + NAD+ + Propanal => H+ + NADH + Propanoyl-CoA in the cytosol. methylmalonate-semialdehyde dehydrogenase (propanol) (EC 1.2.1.27), encoded by HMPREF9583_RS06915. MetaNetX MNXR3606.
- CoA + 3-oxopropanoate + NAD+ => Acetyl-CoA + CO2 + NADH in the cytosol. methylmalonate-semialdehyde dehydrogenase (malonic semialdehyde) (EC 1.2.1.27), encoded by HMPREF9583_RS10210. MetaNetX MNXR3607.
- H+ + L-valine <=> CO2 + Isobutylamine in the cytosol. L-Valine carboxy-lyase, encoded by WP_002520241.1.

Subsystem: Valine, leucine, and isoleucine metabolism